Fatty acid elongation in Bifidobacterium adolescentis (strain ATCC 15703 / DSM 20083 / NCTC 11814 / E194a)
Subsystem of Path2Models BMID000000141981, a genome-scale metabolic model of Bifidobacterium adolescentis (strain ATCC 15703 / DSM 20083 / NCTC 11814 / E194a). It holds 1 reaction and 5 genes.
The model assigns no subsystems; reactions are grouped by the KEGG pathway of their KEGG reaction, so a group may be only a fragment of its pathway. Arrows are two-way because the pipeline did not curate directions.

1. Palmitoyl-CoA hydrolase (MNXR1988_i), EC 3.1.2.2, 3.1.2.22
   H2O + palmitoyl-CoA <=> H(+) + palmitate + CoA  (intracellular)
   Genes: BAD_RS02205 [BAD_0414] or BAD_RS03860 [BAD_0724] or BAD_RS04130 [BAD_0774] or BAD_RS04155 [BAD_0779] or BAD_RS07435 [BAD_1409]